De Novo Triacylglycerol Biosynthesis TG(20:0/i-14:0/i-14:0) (SMP0102070, PW103110)

Organism: Mus musculus
Category: Metabolic

Summary:
A triglyceride (TG, triacylglycerol, TAG, or triacylglyceride) is an ester derived from glycerol and three fatty acids. Triglycerides are the main constituents of body fat in humans and other animals, as well as vegetable fat. They are also present in the blood to enable the bidirectional transference of adipose fat and blood glucose from the liver, and are a major component of human skin oils (Wikipedia). De novo biosynthesis of triglycerides is also known as the phosphatidic acid pathway, and it is mainly associated with the liver and adipose tissue. All membrane-localized enzymes are coloured dark green in the image. First, dihydroxyacetone phosphate (or glycerone phosphate) from glycolysis is used by the cytosolic enzyme glycerol-3-phosphate dehydrogenase [NAD(+)] to synthesize sn-glycerol 3-phosphate. Second, the mitochondrial outer membrane enzyme glycerol-3-phosphate acyltransferase esterifies an acyl-group to the sn-1 position of sn-glycerol 3-phosphate to form 1-acyl-sn-glycerol 3-phosphate (lysophosphatidic acid or LPA). The next three steps are localized to the endoplasmic reticulum membrane. The enzyme 1-acyl-sn-glycerol-3-phosphate acyltransferase converts LPA into phosphatidic acid (1,2-diacyl-sn-glycerol 3-phosphate) by esterifying an acyl-group to the sn-2 position of the glycerol backbone. Next, magnesium-dependent phosphatidate phosphatase catalyzes the conversion of phosphatidic acid into diacylglycerol. Last, the enzyme diacylglycerol O-acyltransferase synthesizes triacylglycerol from diacylglycerol and a fatty acyl-CoA.

Steps:
1. NADH + Dihydroxyacetone phosphate + Hydrogen Ion => NAD + Glycerol 3-phosphate; catalysed by Glycerol-3-phosphate dehydrogenase [NAD(+)], cytoplasmic (Gpd1)
2. Eicosanoyl-CoA + Glycerol 3-phosphate => Coenzyme A + LPA(20:0/0:0); catalysed by Glycerol-3-phosphate acyltransferase 1, mitochondrial (Gpam)
3. Transport: LPA(20:0/0:0) [Mitochondrial Outer Membrane] => LPA(20:0/0:0) [Endoplasmic Reticulum Membrane]
4. LPA(20:0/0:0) + Isotetradecanoyl-CoA => Coenzyme A + PA(20:0/i-14:0); catalysed by 1-acyl-sn-glycerol-3-phosphate acyltransferase beta (Agpat2)
5. Water + PA(20:0/i-14:0) => DG(20:0/i-14:0/0:0) + Phosphate; catalysed by Phosphatidate phosphatase LPIN1 (Lpin1)
6. DG(20:0/i-14:0/0:0) + Isotetradecanoyl-CoA => Coenzyme A + TG(20:0/i-14:0/i-14:0); catalysed by Diacylglycerol O-acyltransferase 1 (Dgat1)

Linked pathways:
Glycolysis via Dihydroxyacetone phosphate

Proteins:
Diacylglycerol O-acyltransferase 1 (Dgat1, Q9Z2A7); Glycerol-3-phosphate acyltransferase 1, mitochondrial (Gpam, Q61586); Phosphatidate phosphatase LPIN1 (Lpin1, Q91ZP3); 1-acyl-sn-glycerol-3-phosphate acyltransferase beta (Agpat2, Q8K3K7); Glycerol-3-phosphate dehydrogenase [NAD(+)], cytoplasmic (Gpd1, P13707)

Metabolites:
Coenzyme A; DG(20:0/i-14:0/0:0); Dihydroxyacetone phosphate; Eicosanoyl-CoA; Glycerol 3-phosphate; Hydrogen Ion; Isotetradecanoyl-CoA; LPA(20:0/0:0); NAD; NADH; PA(20:0/i-14:0); Phosphate; TG(20:0/i-14:0/i-14:0); Water